A KEGG organism pathway
Organism: Paenarthrobacter sp. NyZ202 (Prokaryotes > Bacteria > Actinomycetota > Paenarthrobacter)
Derived from the reference map by orthology, which does not show that the pathway is active here.
Only part of this genome's gene assignments is listed here.

[Genes]
secA (ACPFL9_13750): preprotein translocase subunit SecA [K03070; EC 7.4.2.8]
secE (ACPFL9_15135): preprotein translocase subunit SecE [K03073]
secF (ACPFL9_11840): preprotein translocase subunit SecF [K03074]
secG (ACPFL9_10825): preprotein translocase subunit SecG [K03075]
secY (ACPFL9_14940): preprotein translocase subunit SecY [K03076]
ffh (ACPFL9_12585): signal recognition particle subunit SRP54 [K03106; EC 3.6.5.4]
ftsY (ACPFL9_12610): fused signal recognition particle receptor [K03110]
tatA (ACPFL9_11290): sec-independent protein translocase protein TatA [K03116]
tatC (ACPFL9_11295): sec-independent protein translocase protein TatC [K03118]
yajC (ACPFL9_11850): preprotein translocase subunit YajC [K03210]
yidC (ACPFL9_20960): YidC/Oxa1 family membrane protein insertase [K03217]

The pathway described above: Bacterial secretion system - Paenarthrobacter sp. NyZ202
KEGG pathway pany03070
Class: Environmental Information Processing > Membrane transport
